GCF_022132425.1 (pascalaldo/bigg_models_data): Secondary transporters
Organism: an organism or community that the file does not name
9 reactions and 7 genes.
The model file names no subsystems; reactions are grouped by the subsystem or pathway that their identifiers have in BiGG, VMH, KEGG or MetaCyc, so a group may be only a fragment of its pathway.

- Cellobiose [extracellular space] + H+ [extracellular space] -> Cellobiose [cytosol] + H+ [cytosol]. CELBt2, encoded by CLOINNGCF_022132425_01985.
- Beta D-Galactose [extracellular space] + H+ [extracellular space] -> Beta D-Galactose [cytosol] + H+ [cytosol]. GALt2_3, encoded by CLOINNGCF_022132425_01985.
- Alpha D-glucose [extracellular space] + H+ [extracellular space] -> Alpha D-glucose [cytosol] + H+ [cytosol]. GLCAt2, encoded by CLOINNGCF_022132425_01985.
- H+ [extracellular space] + L-Malate [cytosol] -> H+ [cytosol] + L-Malate [extracellular space]. MALt3r, encoded by CLOINNGCF_022132425_04170 or CLOINNGCF_022132425_04235.
- H+ [extracellular space] + Sodium [extracellular space] -> H+ [cytosol] + Sodium [cytosol]. NAt6, encoded by CLOINNGCF_022132425_04010.
- H+ [extracellular space] + D-Sorbitol [extracellular space] -> H+ [cytosol] + D-Sorbitol [cytosol]. D sorbitol transport in via proton symport, encoded by CLOINNGCF_022132425_01985.
- Uracil [extracellular space] + Xanthine [extracellular space] -> Uracil [cytosol] + Xanthine [cytosol]. XANt3, encoded by CLOINNGCF_022132425_15065.
- L-Aspartate [extracellular space] + Sodium [extracellular space] -> L-Aspartate [cytosol] + Sodium [cytosol]. Major Facilitator(MFS) TCDB:2.A.18.6.3, encoded by CLOINNGCF_022132425_18605.
- Sodium [extracellular space] + Phosphate [extracellular space] -> Sodium [cytosol] + Phosphate [cytosol]. Major Facilitator(MFS) TCDB:2.A.1.14.6, encoded by CLOINNGCF_022132425_20165.